blankName (saracardoso/Metabolic_Models): Alanine, aspartate and glutamate metabolism
Organism: Homo sapiens
37 reactions and 37 genes.

reaction | equation | compartment | EC | gene rule | PMID
MAR03822 | 1-pyrroline-5-carboxylate + 2 H2O + NAD+ => glutamate + H+ + NADH | mitochondria | 1.5.1.12 | ALDH4A1 | - Closed in the default model.
MAR03802 | AKG + 2 H+ + NADH + NH3 <=> glutamate + H2O + NAD+ | mitochondria | 1.4.1.3 | GLUD1 or GLUD2 | 11254391, 3377777
MAR03827 | AKG + aspartate <=> glutamate + OAA | mitochondria | 2.6.1.1 | GOT2 | 3207426, 7499788, 7719646
MAR04693 | 4-aminobutyrate + AKG <=> glutamate + succinate semialdehyde | mitochondria | 2.6.1.19 | ABAT | -
MAR04287 | H2O + NADP+ + succinate semialdehyde => 2 H+ + NADPH + succinate | mitochondria | 1.2.1.16 | LDHA | 4066712, 7814412
MAR04285 | H2O + NAD+ + succinate semialdehyde => 2 H+ + NADH + succinate | mitochondria | 1.2.1.24, 1.2.1.16 | ALDH5A1 or KIAA0319 | 3190233, 656447, 7616245, 7814412 Closed in the default model.
Formation of 4-Hydroxy-Butyrate | H+ + NADH + succinate semialdehyde => NAD+ + 4-Hydroxy-Butyrate | mitochondria | 2.3.1.9 | - | 9553943, 3126356
MAR03862 | asparagine + H2O => aspartate + H+ + NH3 | mitochondria | 3.4.19.5 | ASRGL1 or ASPG | - Closed in the default model.
MAR08626 | acetyl-CoA + aspartate => CoA + H+ + N-acetyl-L-aspartate | mitochondria | - | ASPNAT | - Closed in the default model.
MAR03870 | GSSG + H+ + NADPH => 2 GSH + NADP+ | mitochondria | 1.8.1.7 | GSR | 10708558, 10781871, 1154381, 12821209, 237922, 3003504, 31912, 4380255, 6170346, 8981046, 9621574 Closed in the default model.
MAR03873 | 2 ATP + CO2 + H2O + NH3 => 2 ADP + carbamoyl-phosphate + 2 H+ + Pi | mitochondria | 6.3.4.16 | CPS1 | 15897806, 175068, 2893372, 3886433, 4347313, 7248316 Closed in the default model.
MAR08654 | 2 ATP + HCO3- + NH3 => 2 ADP + carbamoyl-phosphate + H+ + Pi | mitochondria | 6.3.4.16 | CPS1 | - Closed in the default model.
MAR03892 | glutamine + H2O => glutamate + H+ + NH3 | mitochondria | 3.5.1.2, 3.5.1.38 | GLS | 11015561, 11130979, 17267261, 6704422
MAR04118 | GSSG + H+ + NADPH => 2 GSH + NADP+ | cytosol | 1.8.1.7 | GSR | 10708558, 10781871, 1154381, 12821209, 237922, 3003504, 31912, 4380255, 6170346, 8981046, 9621574 Closed in the default model.
MAR06969 | H2O + N-acetyl-L-asparagine => acetate + asparagine | cytosol | 3.5.1.15 | ASPA or ACY3 | 10837925, 8252036 Closed in the default model.
MAR04172 | asparagine + H2O => aspartate + H+ + NH3 | cytosol | 3.5.1.1, 3.5.1.38 | ASRGL1 or ASPG | 4311065, 4894450 Closed in the default model.
MAR03811 | aspartate + ATP + citrulline => AMP + argininosuccinate + H+ + PPi | cytosol | 6.3.4.5 | ASS1 | 12055339, 518841, 6194510, 650761, 652976, 7776957 Closed in the default model.
MAR03813 | arginine + fumarate <=> argininosuccinate | cytosol | 4.3.2.1 | ASL or CRCP | 11092456, 12055339
MAR03829 | AKG + aspartate <=> glutamate + OAA | cytosol | 2.6.1.1 | GOT1 or GOT1L1 | 3207426, 7499788, 7719646
MAR03890 | ATP + glutamate + NH3 => ADP + glutamine + Pi | cytosol | 6.3.1.2 | GLUL or LGSN | 11080211, 1356223, 14583610, 16213501, 7595668, 8838581, 9053810 Closed in the default model.
MAR09802 | glutamine + H2O => glutamate + H+ + NH3 | cytosol | 3.5.1.2, 3.5.1.38 | GLS2 | 11015561, 11130979, 17267261, 6704422 Closed in the default model.
MAR04690 | glutamate + H+ => 4-aminobutyrate + CO2 | cytosol | 4.1.1.15 | GAD1 or GAD2 | -
MAR06970 | (S)-2-aminobutanoate + AKG <=> 2-oxobutyrate + glutamate | cytosol | 2.6.1.2 | GPT | 6820415
MAR03903 | aspartate + ATP + glutamine + H2O => AMP + asparagine + glutamate + H+ + PPi | cytosol | 6.3.5.4 | ASNS | 4216348
MAR04196 | glutamine + pyruvate => 2-oxoglutaramate + alanine | cytosol | 2.6.1.15, 2.6.1.63 | KYAT1 | 12850267, 1296212, 3003500, 4762917, 4797019, 4822504, 5059882
MAR04114 | 2-oxoglutaramate + H2O => AKG + H+ + NH3 | cytosol | 3.5.1.3 | NIT2 | 3003502, 319948, 4436326, 5114531, 894284
MAR03899 | AKG + alanine => glutamate + pyruvate | cytosol | 2.6.1.2 | GPT | 15663181, 2088925, 454616 Closed in the default model.
MAR07642 | D-alanine <=> alanine | cytosol | - | PLPBP | -
MAR03831 | aspartate => fumarate + H+ + NH3 | cytosol | 4.3.1.1 | FH | -
MAR07641 | D-aspartate + H2O + O2 => H+ + H2O2 + NH3 + OAA | peroxisome | 1.4.3.1 | DDO | -
MAR08628 | H2O + N-acetyl-L-aspartate => acetate + aspartate | cytosol | 3.5.1.15 | ASPA or ACY3 | - Closed in the default model.
MAR03804 | AKG + 2 H+ + NADPH + NH3 => glutamate + H2O + NADP+ | mitochondria | 1.4.1.3 | GLUD1 or GLUD2 | 11254391, 3377777 Closed in the default model.
MAR03865 | 3-sulfinoalanine + AKG + H+ => 3-sulfinylpyruvic acid + glutamate | mitochondria | 2.6.1.1, 2.6.1.7 | GOT2 | -
MAR04109 | AKG + alanine => glutamate + pyruvate | mitochondria | 2.6.1.2 | GPT2 | 15663181, 2088925, 454616 Closed in the default model.
MAR04197 | glutamine + pyruvate => 2-oxoglutaramate + alanine | mitochondria | 2.6.1.15, 2.6.1.63 | AADAT or KYAT3 | 12850267, 1296212, 3003500, 4762917, 4797019, 4822504, 5059882
MAR04115 | 2-oxoglutaramate + H2O => AKG + H+ + NH3 | mitochondria | 3.5.1.3 | NIT2 | 3003502, 319948, 4436326, 5114531, 894284
MAR06780 | AKG + tyrosine => 4-hydroxyphenylpyruvate + glutamate | mitochondria | 2.6.1.5, 2.6.1.57, 2.6.1.1 | GOT2 or TAT | -